One subsystem of JX_bin_10_pep (JianfengLiu1/Biohydrogen_GEMs_iMeta), a genome-scale metabolic model of an organism or community that the file does not name: 22 reactions and 11 genes.
The model file names no subsystems; reactions are grouped by the subsystem or pathway that their identifiers have in BiGG, VMH, KEGG or MetaCyc, so a group may be only a fragment of its pathway.

- Acyl carrier protein + ATP + Hexadecenoate (n-C16:1) → AMP + Cis-hexadec-9-enoyl-[acyl-carrier protein] (n-C16:1) + Diphosphate in the cytosol. Acyl-[acyl-carrier-protein] synthetase  (n-C16:1), no gene assigned.
- Acyl carrier protein + ATP + Dodecanoate (n-C12:0) → AMP + Dodecanoyl-ACP (n-C12:0ACP) + Diphosphate in the cytosol. Acyl-[acyl-carrier-protein] synthetase  (n-C12:0) (EC 6.2.1.), no gene assigned.
- 2 D-Alanine + ATP ⇌ ADP + D-Alanyl-D-alanine + H+ + Phosphate in the cytosol. D-alanine-D-alanine ligase (reversible) (EC 6.3.2.4), encoded by JX_bin_10_GM000326.
- D-Alanyl-D-alanine + ATP + UDP-N-acetylmuramoyl-L-alanyl-D-gamma-glutamyl-meso-2,6-diaminopimelate → ADP + H+ + Phosphate + UDP-N-acetylmuramoyl-L-alanyl-D-glutamyl-meso-2,6-diaminopimeloyl-D-alanyl-D-alanine in the cytosol. UDP-N-acetylmuramoyl-L-alanyl-D-glutamyl-meso-2,6-diaminopimeloyl-D-alanyl-D-alanine synthetase (EC 6.3.2.10), encoded by JX_bin_10_GM001149.
- Undecaprenyl phosphate + UDP-N-acetylmuramoyl-L-alanyl-D-glutamyl-meso-2,6-diaminopimeloyl-D-alanyl-D-alanine → Undecaprenyl-diphospho-N-acetylmuramoyl-L-alanyl-D-glutamyl-meso-2,6-diaminopimeloyl-D-alanyl-D-alanine + UMP in the cytosol. Phospho-N-acetylmuramoyl-pentapeptide-transferase (meso-2,6-diaminopimelate) (EC 2.7.8.13), encoded by JX_bin_10_GM001150.
- UDP-N-acetyl-D-glucosamine + Undecaprenyl-diphospho-N-acetylmuramoyl-L-alanyl-D-glutamyl-meso-2,6-diaminopimeloyl-D-alanyl-D-alanine → H+ + Undecaprenyl-diphospho-N-acetylmuramoyl-(N-acetylglucosamine)-L-ala-D-glu-meso-2,6-diaminopimeloyl-D-ala-D-ala + UDP in the cytosol. UDP-N-acetylglucosamine-N-acetylmuramyl-(pentapeptide)pyrophosphoryl-undecaprenol N-acetylglucosamine transferase (EC 2.4.1.227), encoded by JX_bin_10_GM001226.
- H2O + Tetradecanoyl-CoA (n-C14:0CoA) → Coenzyme A + H+ + Tetradecanoate (n-C14:0) in the cytosol. Fatty-acid-CoA thioesterase (tetradecanoate) (EC 3.1.2.2), no gene assigned.
- H2O + Stearoyl-CoA (n-C18:0CoA) → Coenzyme A + H+ + Octadecanoate (n-C18:0) in the cytosol. Fatty-acid-CoA thioesterase (octadecanoate) (EC 3.1.2.2), no gene assigned.
- ATP [cytosol] + Coenzyme A [cytosol] + H+ [periplasm] + Hexadecenoate (n-C16:1) [periplasm] → AMP [cytosol] + H+ [cytosol] + Hexadecenoyl-CoA (n-C16:1CoA) [cytosol] + Diphosphate [cytosol]. Fatty-acid-CoA ligase (hexadecenoate transport via vectoral Co-A coupling), no gene assigned.
- Acetyl-CoA + D-Glucosamine 1-phosphate → N-Acetyl-D-glucosamine 1-phosphate + Coenzyme A + H+ in the cytosol. Glucosamine-1-phosphate N-acetyltransferase (EC 2.3.1.157, 2.3.1.4), encoded by JX_bin_10_GM000787.
- N-Acetyl-D-glucosamine 1-phosphate + H+ + UTP → Diphosphate + UDP-N-acetyl-D-glucosamine in the cytosol. UDP-N-acetylglucosamine diphosphorylase (EC 2.7.7.23), encoded by JX_bin_10_GM000787.
- Phosphoenolpyruvate + UDP-N-acetyl-D-glucosamine → Phosphate + UDP-N-acetyl-3-O-(1-carboxyvinyl)-D-glucosamine in the cytosol. UDP-N-acetylglucosamine 1-carboxyvinyltransferase (EC 2.5.1.7), encoded by JX_bin_10_GM001152.
- H+ + Nicotinamide adenine dinucleotide phosphate - reduced + UDP-N-acetyl-3-O-(1-carboxyvinyl)-D-glucosamine → Nicotinamide adenine dinucleotide phosphate + UDP-N-acetylmuramate in the cytosol. UDP-N-acetylenolpyruvoylglucosamine reductase (EC 1.3.1.98), encoded by JX_bin_10_GM000209.
- L-Alanine + ATP + UDP-N-acetylmuramate → ADP + H+ + Phosphate + UDP-N-acetylmuramoyl-L-alanine in the cytosol. UDP-N-acetylmuramoyl-L-alanine synthetase (EC 6.3.2.8), no gene assigned.
- ATP + D-Glutamate + UDP-N-acetylmuramoyl-L-alanine → ADP + H+ + Phosphate + UDP-N-acetylmuramoyl-L-alanyl-D-glutamate in the cytosol. UDP-N-acetylmuramoyl-L-alanyl-D-glutamate synthetase (EC 6.3.2.9), encoded by JX_bin_10_GM000760.
- Meso-2,6-Diaminoheptanedioate + ATP + UDP-N-acetylmuramoyl-L-alanyl-D-glutamate → ADP + H+ + Phosphate + UDP-N-acetylmuramoyl-L-alanyl-D-gamma-glutamyl-meso-2,6-diaminopimelate in the cytosol. UDP-N-acetylmuramoyl-L-alanyl-D-glutamyl-meso-2,6-diaminopimelate synthetase (EC 6.3.2.13), encoded by JX_bin_10_GM001148.
- GDP-D-mannose + H2O → GMP + 2 H+ + D-Mannose 1-phosphate in the cytosol. GDP-mannose phyrophosphatase (EC 3.6.1.-, 3.6.1.21), no gene assigned.
- D-Glutamate ⇌ L-Glutamate in the cytosol. Glutamate racemase (EC 5.1.1.3), encoded by JX_bin_10_GM000759.
- D-Glucosamine 1-phosphate ⇌ D-Glucosamine 6-phosphate in the cytosol. Phosphoglucosamine mutase (EC 5.4.2.10), no gene assigned.
- H2O + Undecaprenyl diphosphate → H+ + Phosphate + Undecaprenyl phosphate in the cytosol. Undecaprenyl-diphosphatase, encoded by JX_bin_10_GM000872.
- H2O + Undecaprenyl diphosphate → H+ + Phosphate + Undecaprenyl phosphate in the extracellular space. Undecaprenyl-diphosphatase (periplasm), encoded by JX_bin_10_GM000872.
- D-Fructose 6-phosphate + L-Glutamine → D-Glucosamine 6-phosphate + L-Glutamate in the cytosol. Glutamine-fructose-6-phosphate transaminase (EC 2.6.1.16), no gene assigned.

Subsystem: Cell Envelope Biosynthesis